One subsystem of GCA_002925905.1 (dienerlab/2026_strain_course), a genome-scale metabolic model of an organism or community that the file does not name: 3 reactions and 1 gene.

1. rxn04674, EC 2.1.1.163
   S-Adenosyl-L-methionine + Demethylphylloquinone -> H+ + S-Adenosyl-homocysteine + Vitamin K1  (cytosol)
   Genes: PRDB01000001_1_443

2. S-adenosylmethione:2-demthylmenaquinole methyltransferase (menaquinone 8), EC 2.1.1.163
   S-Adenosyl-L-methionine + 2-Demethylmenaquinol 8 -> H+ + S-Adenosyl-homocysteine + Menaquinol 8  (cytosol)
   Genes: PRDB01000001_1_443

3. RXN-9220, EC 2.1.1.163
   S-Adenosyl-L-methionine + 2-[(2E,6E,10E,14E,18E)-3,7,11,15,19,23-hexamethyltetracosa-2,6,10,14,18,22-hexaen-1-yl]naphthalene-1,4-diol -> H+ + S-Adenosyl-homocysteine + Menaquinol6  (cytosol)
   Genes: PRDB01000001_1_443

Subsystem: menaquinol-4 biosynthesis I